Pathway: Quorum sensing - Candidatus Portiera aleyrodidarum BT-QVLC
KEGG pathway plo02024
Organism: Candidatus Portiera aleyrodidarum BT-QVLC (Prokaryotes > Bacteria > other Gammaproteobacteria > Portiera)
Projected from a reference pathway through KEGG orthologs, so not all of it need apply to this organism.
Class: Cellular Processes > Cellular community - prokaryotes

Quorum sensing (QS) is a regulatory system that allows bacteria to share information about cell density and adjust gene expression accordingly. All QS bacteria produce and release chemical signal molecules called autoinducers (AIs) that increase in concentration as a function of cell density. The most commonly studied AIs belong to one of the following three categories: acylated homoserine lactones, also referred to as AI-1, used by Gram-negative bacteria; peptide signals, used by Gram-positive bacteria; and AI-2, used by both Gram-negative and Gram-positive bacteria. QS can be divided into at least 4 steps: production of AIs by the bacterial cell; release of AIs, either actively or passively, into the surrounding environment; recognition of AIs by specific receptors; and leading to changes in gene regulation once they exceed a threshold concentration. The processes controlled by QS include virulence, competence, conjugation, antibiotic production, motility, sporulation, and biofilm formation.

Genes:
C548_163: 3-deoxy-7-phosphoheptulonate synthase [K01626; EC 2.5.1.54]
C548_243: anthranilate synthase component I [K01657; EC 4.1.3.27]
C548_244: anthranilate synthase component II [K01658; EC 4.1.3.27]
C548_145: preprotein translocase subunit SecA [K03070; EC 7.4.2.8]
C548_056: preprotein translocase subunit SecE [K03073]
C548_088: preprotein translocase subunit SecY [K03076]
